ansatrienin biosynthesis in an organism or community that the file does not name
Subsystem of GCA_010669225.1 (dienerlab/2026_strain_course), a genome-scale metabolic model of an organism or community that the file does not name. It holds 6 reactions and 1 gene.

1. alanine racemase (rxn00283_c0), EC 5.1.1.10, 5.1.1.1
   L-Alanine ⇌ D-Alanine  (cytosol)
   Genes: CP048627_1_2239
   KEGG R00401; MetaNetX MNXR95693

2. glutamine racemase (rxn00417_c0), EC 5.1.1.10, 5.1.1.1
   L-Glutamine ⇌ D-Glutamine  (cytosol)
   Genes: CP048627_1_2239
   KEGG R00579; MetaNetX MNXR106589

3. serine racemase (rxn00425_c0), EC 5.1.1.10, 5.1.1.1
   L-Serine ⇌ D-Serine  (cytosol)
   Genes: CP048627_1_2239
   KEGG R00589; MetaNetX MNXR104348

4. ornithine racemase (rxn00472_c0), EC 5.1.1.10, 5.1.1.1
   Ornithine ⇌ D-Ornithine  (cytosol)
   Genes: CP048627_1_2239
   KEGG R00672; MetaNetX MNXR106636

5. 2-Amino-3-mercaptopropionic acid racemase (rxn00652_c0), EC 5.1.1.10, 5.1.1.1
   L-Cysteine ⇌ D-Cysteine  (cytosol)
   Genes: CP048627_1_2239
   KEGG R00903; MetaNetX MNXR106740

6. amino-acid racemase (rxn05955_c0), EC 5.1.1.10, 5.1.1.1
   L-Amino acid ⇌ D-Amino acid  (cytosol)
   Genes: CP048627_1_2239
   KEGG R01265; MetaNetX MNXR106895